# Cardiolipin Biosynthesis CL(15:0/15:0/23:0/25:0) (SMP0204481)

Organism: Homo sapiens
Category: Metabolic

## Summary
Cardiolipin (CL) is an important component of the inner mitochondrial membrane where it constitutes about 20% of the total lipid composition. It is essential for the optimal function of numerous enzymes that are involved in mitochondrial energy metabolism (Wikipedia). Cardiolipin biosynthesis occurs mainly in the mitochondria, but there also exists an alternative synthesis route for CDP-diacylglycerol that takes place in the endoplasmic reticulum. This second route may supplement this pathway. All membrane-localized enzymes are coloured dark green in the image. First, dihydroxyacetone phosphate (or glycerone phosphate) from glycolysis is used by the cytosolic enzyme glycerol-3-phosphate dehydrogenase [NAD(+)] to synthesize sn-glycerol 3-phosphate. Second, the mitochondrial outer membrane enzyme glycerol-3-phosphate acyltransferase esterifies an acyl-group to the sn-1 position of sn-glycerol 3-phosphate to form 1-acyl-sn-glycerol 3-phosphate (lysophosphatidic acid or LPA). Third, the enzyme 1-acyl-sn-glycerol-3-phosphate acyltransferase converts LPA into phosphatidic acid (PA or 1,2-diacyl-sn-glycerol 3-phosphate) by esterifying an acyl-group to the sn-2 position of the glycerol backbone. PA is then transferred to the inner mitochondrial membrane to continue cardiolipin synthesis. Fourth, magnesium-dependent phosphatidate cytidylyltransferase catalyzes the conversion of PA into CDP-diacylglycerol. Fifth, CDP-diacylglycerol--glycerol-3-phosphate 3-phosphatidyltransferase synthesizes phosphatidylglycerophosphate (PGP). Sixth, phosphatidylglycerophosphatase and protein-tyrosine phosphatase dephosphorylates PGP to form phosphatidylglycerol (PG). Last, cardiolipin synthase catalyzes the synthesis of cardiolipin by transferring a phosphatidyl group from a second CDP-diacylglycerol to PG. It requires a divalent metal cation cofactor.

## References
PMID 16678169, PMID 21173190, PMID 22409430, PMID 18238778, PMID 16460752, PMID 24549054, PMID 7772607, PMID 14702039, PMID 17974005